Pathway: Glycerophospholipid metabolism - Arthrobacter sp. ZXY-2
KEGG pathway arx00564
Organism: Arthrobacter sp. ZXY-2 (Prokaryotes > Bacteria > Actinomycetota > Arthrobacter)
Genes are placed on KEGG's reference pathway by orthology. The organism may not use every step.
Class: Metabolism > Lipid metabolism

Reactions:
Phosphatidate => CDP-diacylglycerol. CTP + Phosphatidate <=> Diphosphate + CDP-diacylglycerol (R01799, EC 2.7.7.41). Catalysed by phosphatidate cytidylyltransferase: cdsA (ARZXY2_2469).
1,2-Diacyl-sn-glycerol => Phosphatidate. ATP + 1,2-Diacyl-sn-glycerol <=> ADP + Phosphatidate (R02240, EC 2.7.1.107). Catalysed by diacylglycerol kinase (ATP): ARZXY2_506, ARZXY2_3810, ARZXY2_3949.
sn-Glycero-3-phosphocholine => sn-Glycerol 3-phosphate + Choline. sn-Glycero-3-phosphocholine + H2O <=> Choline + sn-Glycerol 3-phosphate (R01030, EC 3.1.4.46). Catalysed by glycerophosphoryl diester phosphodiesterase: ugpQ (ARZXY2_3538), ARZXY2_3494, ARZXY2_3836.
sn-Glycerol 3-phosphate <=> Glycerone phosphate. sn-Glycerol 3-phosphate + NAD+ <=> Glycerone phosphate + NADH + H+ (R00842, EC 1.1.1.94). Catalysed by glycerol-3-phosphate dehydrogenase (NAD(P)+): gpsA (ARZXY2_1200).
1-Acyl-sn-glycerol 3-phosphate => Phosphatidate. Phosphatidate + CoA <=> 1-Acyl-sn-glycerol 3-phosphate + Acyl-CoA (R02241, EC 2.3.1.51). Catalysed by 1-acyl-sn-glycerol-3-phosphate acyltransferase: plsC (ARZXY2_1897), plsC (ARZXY2_2293), ARZXY2_2313, plsC (ARZXY2_1199).
sn-Glycerol 3-phosphate <=> Glycerone phosphate. sn-Glycerol 3-phosphate + NADP+ <=> Glycerone phosphate + NADPH + H+ (R00844, EC 1.1.1.94). Catalysed by glycerol-3-phosphate dehydrogenase (NAD(P)+): gpsA.
sn-Glycerol 3-phosphate <=> Glycerone phosphate. sn-Glycerol 3-phosphate + FAD <=> Glycerone phosphate + FADH2 (R00848, EC 1.1.5.3). Catalysed by glycerol-3-phosphate dehydrogenase: glpA (ARZXY2_1714), glpA (ARZXY2_815).
sn-Glycero-3-phosphoethanolamine => Ethanolamine + sn-Glycerol 3-phosphate. sn-Glycero-3-phosphoethanolamine + H2O <=> Ethanolamine + sn-Glycerol 3-phosphate (R01470, EC 3.1.4.46). Catalysed by glycerophosphoryl diester phosphodiesterase: ugpQ, ARZXY2_3494, ARZXY2_3836.
CDP-diacylglycerol => Phosphatidylglycerophosphate. CDP-diacylglycerol + sn-Glycerol 3-phosphate <=> CMP + Phosphatidylglycerophosphate (R01801, EC 2.7.8.5). Catalysed by CDP-diacylglycerol---glycerol-3-phosphate 3-phosphatidyltransferase: ARZXY2_1658, ARZXY2_2392.
CDP-diacylglycerol + Phosphatidylglycerol => Cardiolipin. Phosphatidylglycerol + CDP-diacylglycerol <=> Cardiolipin + CMP (R02030, EC 2.7.8.41). Catalysed by cardiolipin synthase (CMP-forming): ARZXY2_2545.
Phosphatidylglycerol => Cardiolipin. 2 Phosphatidylglycerol <=> Cardiolipin + Glycerol (R07390, EC 2.7.8.-). Catalysed by cardiolipin synthase A/B: cls (ARZXY2_100).
